AGORA2 Salmonella enterica subsp enterica serovar Agona str 19 F 03: Drug metabolism
Organism: Salmonella enterica subsp enterica serovar Agona str 19 F 03
11 reactions and 2 genes.

- 5-Aminosalicylic Acid (Mesalamine) + Acetyl-CoA → N-Acetyl-5-Aminosalicylic Acid + CoA in the cytosol. 5-aminosalicylic acid acetylation, encoded by 1265668.3.2196_48.peg.
- Chloramphenicol [periplasm] + H+ [cytosol] + NADPH [cytosol] ⇌ H2O [cytosol] + NADP+ [cytosol] + Nitrosochloramphenicol [periplasm]. Chloramphenicol Microbiota nitroreduction, periplasmatic, no gene assigned.
- 4 H+ [cytosol] + 0.5 O2 [cytosol] + Ubiquinol-8 [cytosol] → H2O [cytosol] + 4 H+ [periplasm] + Ubiquinone-8 [cytosol]. Cytochrome Cbb3 oxidase (Ubiquinol), periplasmatic, no gene assigned.
- Clonazepam [periplasm] + 3 H+ [cytosol] + 3 NADPH [cytosol] ⇌ 7-Aminoclonazepam [periplasm] + 2 H2O [cytosol] + 3 NADP+ [cytosol]. Clonazepam Microbiota nitroreduction, periplasmatic, no gene assigned.
- 5-Fluorocytosine + H2O + H+ → 5-Fluorouracil + Ammonium in the cytosol. Cytosine Deaminase (5-Fluorocytosine), encoded by 1265668.3.769.peg.
- ATP [cytosol] + H2O [cytosol] + potassium [periplasm] → ADP [cytosol] + H+ [periplasm] + potassium [cytosol] + phosphate [cytosol]. H+/K+ Gastric/Non-Gastric P-ATPase And ABC ATPase, periplasmatic (EC 3.6.3.10, 3.6.3.12), no gene assigned.
- Acetyl-CoA + Isoniazid ⇌ N-Acetylisoniazid + CoA in the cytosol. 5-aminosalicylic acid acetylation, encoded by 1265668.3.2196_48.peg.
- 3 H+ [periplasm] + 3 NADPH [cytosol] + Nitrazepam, Benzalin, Neozepam [periplasm] ⇌ 7-Amino Nitrozepam [periplasm] + 2 H2O [periplasm] + 3 NADP+ [cytosol]. Nitrazepam Microbiota nitroreduction, periplasmatic, no gene assigned.
- 2-Demethylmenaquinol 8 [cytosol] + selenate [periplasm] → 2-Demethylmenaquinone 8 [cytosol] + H2O [periplasm] + selenite [periplasm]. Selenate reductase (2-demethylmenaquinone), periplasmatic, no gene assigned.
- Menaquinol 8 [cytosol] + selenate [periplasm] → H2O [periplasm] + Menaquinone 8 [cytosol] + selenite [periplasm]. Selenate reductase (Menaquinol), periplasmatic, no gene assigned.
- 2 H+ [periplasm] + NADH [cytosol] + NADP+ [cytosol] → 2 H+ [cytosol] + NAD+ [cytosol] + NADPH [cytosol]. NAD(P) transhydrogenase, periplasmatic (EC 1.6.1.1), no gene assigned.